Lactobacillus brevis WK12 (Tjmoutinho/Lactobacillus): Peptidoglycan biosynthesis
Organism: Levilactobacillus brevis
7 reactions and 4 genes.
The model file names no subsystems; reactions are grouped by the subsystem or pathway that their identifiers have in BiGG, VMH, KEGG or MetaCyc, so a group may be only a fragment of its pathway.

reaction | equation | compartment | EC | gene rule | PMID
rxn02009_c: UDP-N-acetylmuramoyl-L-alanyl-D-glutamate:L-lysine gamma-ligase (ADP-forming) | ATP + L-Lysine + UDP-N-acetylmuramoyl-L-alanyl-D-glutamate <-> ADP + Phosphate + H+ + UDP-N-acetylmuramoyl-L-alanyl-D-glutamyl-L-lysine | cytosol | 6.3.2.7 | 1580__SBML_DOT1SBML_DOT__peg_._1265 | -
rxn03901_c: Undecaprenyl-diphosphate phosphohydrolase | H2O + Bactoprenyl diphosphate -> Phosphate + 2 H+ + Undecaprenylphosphate | cytosol | 3.6.1.27 | - | -
rxn03903_c: UDPMurAc(oyl-L-Ala-D-gamma-Glu-L-Lys-D-Ala-D-Ala):undecaprenyl-phosphate phospho-N-acetylmuramoyl-pentapeptide-transferase | Undecaprenylphosphate + UDPMurAc(oyl-L-Ala-D-gamma-Glu-L-Lys-D-Ala-D-Ala) <-> UMP + MurAc(oyl-L-Ala-D-gamma-Glu-L-Lys-D-Ala-D-Ala)-diphospho- undecaprenol | cytosol | 2.7.8.13 | 1580__SBML_DOT1SBML_DOT__peg_._1757 | -
rxn03904_c: UDP-N-acetylmuramoyl-L-alanyl-gamma-D-glutamyl-meso-2,6-diaminopimeloyl-D-alanyl-D-alanine:undecaprenyl-phosphate phospho-N-acetylmuramoyl-pentapeptide-transferase | Undecaprenylphosphate + UDP-N-acetylmuramoyl-L-alanyl-D-glutamyl-6-carboxy-L-lysyl-D-alanyl- D-alanine <-> UMP + Undecaprenyl-diphospho-N-acetylmuramoyl-L-alanyl-D-glutamyl-meso-2-6-diaminopimeloyl-D-alanyl-D-alanine | cytosol | 2.7.8.13 | 1580__SBML_DOT1SBML_DOT__peg_._1757 | -
rxn03408_c: UDP-N-acetyl-D-glucosamine:undecaprenyl-diphospho-N-acetylmuramoyl-L-alanyl-gamma-D-glutamyl-meso-2,6-diaminopimeloyl-D-alanyl-D-alanine 4-beta-N-acetylglucosaminlytransferase | UDP-N-acetylglucosamine + Undecaprenyl-diphospho-N-acetylmuramoyl-L-alanyl-D-glutamyl-meso-2-6-diaminopimeloyl-D-alanyl-D-alanine <-> UDP + Undecaprenyl-diphospho-N-acetylmuramoyl--N-acetylglucosamine-L-ala-D-glu-meso-2-6-diaminopimeloyl-D-ala-D-ala | cytosol | 2.4.1.227 | 1580__SBML_DOT1SBML_DOT__peg_._1755 | -
rxn03933_c: UDP-N-acetyl-D-glucosamine:N-acetyl-alpha-D-muramyl(oyl-L-Ala-gamma-D-Glu-L-Lys-D-Ala-D-Ala)-diphosphoundecaprenol 4-beta-N-acetylglucosaminlytransferase | UDP-N-acetylglucosamine + MurAc(oyl-L-Ala-D-gamma-Glu-L-Lys-D-Ala-D-Ala)-diphospho- undecaprenol <-> UDP + Undecaprenyl-diphospho-N-acetylmuramoyl-(N-acetylglucosamine)-L-alanyl-gamma-D-glutamyl-L-lysyl-D-alanyl-D-alanine | cytosol | 2.4.1.227 | 1580__SBML_DOT1SBML_DOT__peg_._1755 | -
rxn03407_c: Undecaprenyl-diphospho-N-acetylmuramoyl-(N-acetylglucosamine)-L-alanyl-gamma-D-glutamyl-L-lysyl-D-alanyl-D-alanine:ammonia ligase (ADP-forming) | ATP + NH3 + Undecaprenyl-diphospho-N-acetylmuramoyl-(N-acetylglucosamine)-L-alanyl-gamma-D-glutamyl-L-lysyl-D-alanyl-D-alanine -> ADP + Phosphate + H+ + Undecaprenyl-diphospho-N-acetylmuramoyl-(N-acetylglucosamine)-L-alanyl-D-isoglutaminyl-L-lysyl-D-alanyl-D-alanine | cytosol | 6.3.5.- | 1580__SBML_DOT1SBML_DOT__peg_._1256 | -

Genes: 1580__SBML_DOT1SBML_DOT__peg_._1755, 1580__SBML_DOT1SBML_DOT__peg_._1757, 1580__SBML_DOT1SBML_DOT__peg_._1265, 1580__SBML_DOT1SBML_DOT__peg_._1256